Bile acid synthesis in Mycobacterium avium subsp paratuberculosis S5
Subsystem of AGORA2 Mycobacterium avium subsp paratuberculosis S5, a genome-scale metabolic model of Mycobacterium avium subsp paratuberculosis S5, version 2.01. It holds 4 reactions and 14 genes.
Reactions are grouped by the subsystem they have in other AGORA2 strains.

1. Propanoyl Coenzyme A C-Acyltransferase cytosolic
   3a,7a-Dihydroxy-5b-24-oxocholestanoyl-CoA + Coenzyme A => chenodeoxycholoyl coenzyme a + Propanoyl-CoA  (cytoplasm)
   Genes: D522_RS16325

2. 24-Hydroxycholesterol 7Alpha-Hydroxylase, EC 1.14.13.99
   proton + Nicotinamide adenine dinucleotide phosphate - reduced + O2 + (24S)-24-hydroxycholesterol => Water + Nicotinamide adenine dinucleotide phosphate + (24S)-7alpha,24-dihydroxycholesterol  (cytoplasm)
   Genes: WP_023867539.1

3. Palmitoyl Coenzyme A Hydrolase
   choloyl-CoA(4-) + Water => Cholate + Coenzyme A + proton  (cytoplasm)
   Genes: D522_RS06515 or WP_010949065.1

4. Alcohol Dehydrogenase Bile Acid Biosynthesis
   Nicotinamide adenine dinucleotide + 5beta-cholestane-3alpha,7alpha,26-triol <=> proton + Nicotinamide adenine dinucleotide - reduced + 3alpha,7alpha-dihydroxy-5beta-cholestan-26-al  (cytoplasm)
   Genes: D522_RS19035 or WP_003879036.1 or WP_003877947.1 or WP_003873252.1 or D522_RS19010 or D522_RS16385 or D522_RS09600 or WP_003874174.1 or D522_RS18565 or D522_RS09395

Genes: D522_RS16325, WP_023867539.1, D522_RS06515, WP_010949065.1, D522_RS19035, WP_003879036.1, WP_003877947.1, WP_003873252.1, D522_RS19010, D522_RS16385, D522_RS09600, WP_003874174.1, D522_RS18565, D522_RS09395